One subsystem of mbry_add_from_modelseed_4.xml_gapfill_model (xinlia/BuildGEM), a genome-scale metabolic model of an organism or community that the file does not name: 7 reactions.
The model file names no subsystems; reactions are grouped by the subsystem or pathway that their identifiers have in BiGG, VMH, KEGG or MetaCyc, so a group may be only a fragment of its pathway.

1. 3-hydroxy-5-methylhex-4-enoyl-CoA hydro-lyase, EC 4.2.1.-, 4.2.1.17
   (2E)-5-Methylhexa-2,4-dienoyl-CoA + H2O => 3-Hydroxy-5-methylhex-4-enoyl-CoA  (cytosol)

2. 3-hydroxy-5-methylhex-4-enoyl-CoA:NAD+ oxidoreductase, EC 1.1.1.35
   3-Hydroxy-5-methylhex-4-enoyl-CoA + NAD => 5-Methyl-3-oxo-4-hexenoyl-CoA + NADH + H+  (cytosol)

3. alcohol dehydrogenase [NAD(P)+], EC 1.1.1.71
   beta-Citronellol + NAD => NADH + H+ + (R)-(+)-Citronellal  (cytosol)

4. rxn07876, EC 1.2.1.-
   (R)-(+)-Citronellal + H2O + NAD => Citronellate + NADH + 2 H+  (cytosol)

5. 3-hydroxy-3-(4-methylpent-3-en-1-yl)glutaryl-CoA acetate-lyase (7-methyl-3-oxooct-6-enoyl-CoA-forming), EC 4.1.3.4, 4.1.3.26
   3-Hydroxy-3-(4-methylpent-3-en-1-yl)glutaryl-CoA => 7-Methyl-3-oxo-6-octenoyl-CoA + Acetate  (cytosol)

6. alcohol dehydrogenase [NAD(P)+], EC 1.1.1.71
   (-)-Citronellol + NAD => NADH + H+ + (S)-(-)-Citronellal  (cytosol)

7. rxn07885, EC 1.2.1.-
   (S)-(-)-Citronellal + H2O + NAD => NADH + 2 H+ + Citronellate  (cytosol)

Subsystem: Geraniol degradation